2,6-dinitrotoluene degradation in an organism or community that the file does not name
Subsystem of metacyc_16_0_correct_with_REVERSE (sthiele/pyasp), a genome-scale metabolic model of an organism or community that the file does not name. It holds 3 reactions.
The model file names no subsystems; reactions are grouped by the subsystem or pathway that their identifiers have in BiGG, VMH, KEGG or MetaCyc, so a group may be only a fragment of its pathway.

1. RXN-8825
   2,6-dinitrotoluene: C7H6N2O4 + oxygen: O2 + NADH: C21H27N7O14P2 → 3-methyl-4-nitrocatechol: C7H7NO4 + nitrite: NO2 + NAD+: C21H26N7O14P2  (CCO-CYTOSOL)

2. RXN-8826
   3-methyl-4-nitrocatechol: C7H7NO4 + oxygen: O2 → H+: H + 2-hydroxy-5-nitro-6-oxohepta-2,4-dienoate: C7H6NO6  (CCO-CYTOSOL)

3. RXN-8827
   2-hydroxy-5-nitro-6-oxohepta-2,4-dienoate: C7H6NO6 + H2O: H2O → H+: H + 2-hydroxy-5-nitropenta-2,4-dienoate: C5H4NO5 + acetate: C2H3O2  (CCO-CYTOSOL)